pyruvate fermentation to acetate II in an organism or community that the file does not name
Subsystem of myb71 (jotech/gapseq), a genome-scale metabolic model of an organism or community that the file does not name. It holds 4 reactions and 10 genes.

- Pyruvate + NAD + CoA => CO2 + NADH + Acetyl-CoA in the cytosol. pyruvate:NAD+ 2-oxidoreductase (CoA-acetylating) (EC 1.8.1.4), encoded by (MYb71_1_1456 or MYb71_1_910 or MYb71_2_1327 or MYb71_2_709) and (MYb71_1_1457 or MYb71_1_909 or MYb71_2_708). KEGG R00209; MetaNetX MNXR102425.
- Phosphate + Acetyl-CoA <=> CoA + Acetylphosphate in the cytosol. acetyl-CoA:phosphate acetyltransferase (EC 2.3.1.8), encoded by MYb71_2_1379 or MYb71_2_699. KEGG R00230; MetaNetX MNXR103319.
- ATP + Acetate <=> ADP + Acetylphosphate in the cytosol. ATP:acetate phosphotransferase (EC 2.7.2.1), encoded by MYb71_2_648. KEGG R00315; MetaNetX MNXR95269.
- ATP + Propionate <=> ADP + Propionyl phosphate in the cytosol. ATP:propanoate phosphotransferase (EC 2.7.2.15, 2.7.2.1), encoded by MYb71_2_648. KEGG R01353; MetaNetX MNXR106946.

Genes: MYb71_1_1456, MYb71_1_910, MYb71_2_1327, MYb71_2_709, MYb71_1_1457, MYb71_1_909, MYb71_2_708, MYb71_2_1379, MYb71_2_699, MYb71_2_648